Purine metabolism in Campylobacter jejuni subsp. doylei (strain ATCC BAA-1458 / RM4099 / 269.97)
Subsystem of Path2Models BMID000000141458, a genome-scale metabolic model of Campylobacter jejuni subsp. doylei (strain ATCC BAA-1458 / RM4099 / 269.97). It holds 62 reactions and 41 genes.
The model assigns no subsystems; reactions are grouped by the KEGG pathway of their KEGG reaction, so a group may be only a fragment of its pathway. Arrows are two-way because the pipeline did not curate directions.

reaction | equation | compartment | EC | gene rule | PMID
ATP:pyruvate 2-O-phosphotransferase | pyruvate + ATP <=> H(+) + ADP + phosphoenolpyruvate | intracellular | 2.7.1.40 | JJD26997_1566 or JJD26997_1626 | -
GTP:pyruvate 2-O-phosphotransferase | H(+) + pyruvate + GTP <=> H(+) + GDP(2-) + phosphoenolpyruvate | intracellular | 2.7.1.40 | JJD26997_1566 or JJD26997_1626 | -
2'-Deoxyguanosine 5'-diphosphate:oxidized-thioredoxin 2'-oxidoreductase | thioredoxin + GDP(2-) <=> thioredoxin disulfide + H2O + dGDP | intracellular | 1.17.4.1 | JJD26997_0026 or JJD26997_0229 | -
ATP:dGMP phosphotransferase | dGDP + ADP <=> ATP + dGMP(2-) | intracellular | 2.7.4.12, 2.7.4.8 | JJD26997_0552 | -
2'-Deoxyguanosine 5'-monophosphate phosphohydrolase | H2O + dGMP(2-) <=> 2'-deoxyguanosine + phosphate | intracellular | 3.1.3.2, 3.1.3.31, 3.1.3.5, 3.1.3.6, 3.6.1.11 | JJD26997_1670 | -
ATP:deoxyguanosine 5'-phosphotransferase | H(+) + dGMP(2-) + ADP <=> ATP + 2'-deoxyguanosine | intracellular | 2.7.1.113, 2.7.1.74 | JJD26997_1670 | -
2'-Deoxyguanosine 5'-triphosphate diphosphohydrolase | H2O + dGTP(3-) <=> H(+) + diphosphate(3-) + dGMP(2-) | intracellular | 3.5.4.25, 3.6.1.-, 3.6.1.19, 3.6.1.23, 3.6.1.55, 3.6.1.56 | JJD26997_0276 | -
5-phosphoribosylamine:diphosphate phospho-alpha-D-ribosyltransferase (glutamate-amidating) | H2O + L-glutamine zwitterion + 5-phosphoribosyl diphosphate <=> diphosphate(3-) + 5-phosphonato-D-ribosylaminium(1-) + L-glutamate | intracellular | 2.4.2.14 | JJD26997_0206 | -
Xanthosine-5'-phosphate:L-glutamine amido-ligase (AMP-forming) | H2O + 5'-xanthylate(2-) + ATP + L-glutamine zwitterion <=> 2 H(+) + diphosphate(3-) + GMP(3-) + AMP + L-glutamate | intracellular | 6.3.4.1, 6.3.5.2 | JJD26997_0477 | -
5'-Phosphoribosylformylglycinamide:L-glutamine amido-ligase (ADP-forming) | H2O + ATP + L-glutamine zwitterion + N(2)-formyl-N(1)-(5-phospho-D-ribosyl)glycinamide(2-) <=> H(+) + 2-(Formamido)-N1-(5-prime-phosphoribosyl)acetamidine + ADP + L-glutamate + phosphate | intracellular | 6.3.5.3 | JJD26997_0826 or JJD26997_1417 or JJD26997_1418 | -
2-(Formamido)-N1-(5-phosphoribosyl)acetamidine cyclo-ligase (ADP-forming) | H(+) + ATP + 2-(Formamido)-N1-(5-prime-phosphoribosyl)acetamidine <=> H(+) + 5-amino-1-(5-phosphonato-D-ribosyl)imidazol-3-ium + ADP + phosphate | intracellular | 6.3.3.1 | JJD26997_1881 | -
Xanthosine-5'-phosphate:ammonia ligase (AMP-forming) | 2 H(+) + diphosphate(3-) + GMP(3-) + AMP <=> NH4(+) + 5'-xanthylate(2-) + ATP | intracellular | 6.3.4.1, 6.3.5.2 | JJD26997_0477 | -
IMP:NAD+ oxidoreductase | H(+) + NADH(2-) + 5'-xanthylate(2-) <=> IMP(2-) + H2O + NAD(+) | intracellular | 1.1.1.205 | JJD26997_0664 | -
IMP:L-aspartate ligase (GDP-forming) | H(+) + IMP(2-) + L-aspartate(1-) + GTP <=> 2 H(+) + GDP(2-) + N(6)-(1,2-dicarboxylatoethyl)-AMP(4-) + phosphate | intracellular | 6.3.4.4 | JJD26997_1846 | -
N6-(1,2-dicarboxyethyl)AMP AMP-lyase (fumarate-forming) | AMP + fumarate(2-) <=> N(6)-(1,2-dicarboxylatoethyl)-AMP(4-) | intracellular | 4.3.2.2 | JJD26997_0025 | -
ATP:GMP phosphotransferase | H(+) + GMP(3-) + ATP <=> GDP(2-) + ADP | intracellular | 2.7.4.8 | JJD26997_0552 | -
polyribonucleotide:phosphate guanylyltransferase | A 3'-phosphopolynucleotide + phosphate <=> GDP(2-) + A 3'-phosphopolynucleotide | intracellular | 2.7.7.8 | JJD26997_0472 | -
polyribonucleotide:phosphate adenylyltransferase | A 3'-phosphopolynucleotide + phosphate <=> A 3'-phosphopolynucleotide + ADP | intracellular | 2.7.7.8 | JJD26997_0472 | -
ATP:polynucleotide adenylyltransferase | ATP + A 3'-phosphopolynucleotide <=> diphosphate(3-) + A 3'-phosphopolynucleotide | intracellular | 2.7.7.19, 2.7.7.48, 2.7.7.6 | JJD26997_0452 or JJD26997_1948 | -
GTP:RNA guanylyltransferase (DNA-directed) | A 3'-phosphopolynucleotide + GTP <=> diphosphate(3-) + A 3'-phosphopolynucleotide | intracellular | 2.7.7.48, 2.7.7.6 | JJD26997_0452 or JJD26997_1948 | -
Deoxyadenosine 5'-triphosphate:DNA deoxynucleotidyltransferase (DNA-directed) | diphosphate(3-) + DNA <=> dATP + DNA | intracellular | 2.7.7.7 | JJD26997_0002 or JJD26997_0571 or JJD26997_1085 or JJD26997_1288 or JJD26997_1369 or JJD26997_1620 | -
ATP:dADP phosphotransferase | ATP + dADP <=> dATP + ADP | intracellular | 2.7.4.6 | JJD26997_1626 or JJD26997_1566 | -
dATP:pyruvate 2-O-phosphotransferase | pyruvate + dATP <=> H(+) + dADP + phosphoenolpyruvate | intracellular | 2.7.1.40 | JJD26997_1566 or JJD26997_1626 | -
2'-Deoxyadenosine 5'-diphosphate:oxidized-thioredoxin 2'-oxidoreductase | thioredoxin + ADP <=> thioredoxin disulfide + H2O + dADP | intracellular | 1.17.4.1 | JJD26997_0026 or JJD26997_0229 | -
ATP:dAMP phosphotransferase | dADP + ADP <=> ATP + dAMP | intracellular | 2.7.4.11, 2.7.4.3 | JJD26997_1360 | -
2'-Deoxyadenosine 5'-monophosphate phosphohydrolase | H2O + dAMP <=> 2'-deoxyadenosine + phosphate | intracellular | 3.1.3.5 | JJD26997_1670 | -
ATP:deoxyadenosine 5'-phosphotransferase | H(+) + dAMP + ADP <=> ATP + 2'-deoxyadenosine | intracellular | 2.7.1.74, 2.7.1.76 | JJD26997_1670 | -
dGTP:pyruvate 2-O-phosphotransferase | pyruvate + dGTP(3-) <=> H(+) + dGDP + phosphoenolpyruvate | intracellular | 2.7.1.40 | JJD26997_1566 or JJD26997_1626 | -
ATP:dGDP phosphotransferase | H(+) + ATP + dGDP <=> dGTP(3-) + ADP | intracellular | 2.7.4.6 | JJD26997_1626 or JJD26997_1566 | -
Deoxyguanosine 5'-triphosphate:DNA deoxynucleotidyltransferase (DNA-directed) | diphosphate(3-) + DNA <=> dGTP(3-) + DNA | intracellular | 2.7.7.7 | JJD26997_0002 or JJD26997_0571 or JJD26997_1085 or JJD26997_1288 or JJD26997_1369 or JJD26997_1620 | -
AMP:diphosphate phospho-D-ribosyltransferase | adenine + 5-phosphoribosyl diphosphate <=> diphosphate(3-) + AMP | intracellular | 2.4.2.7, 2.4.2.8 | JJD26997_0887 | -
ATP:sulfate adenylyltransferase | H(+) + ATP + sulfate <=> diphosphate(3-) + adenosine 5'-phosphosulfate | intracellular | 2.7.7.4 | JJD26997_1963 | -
ATP:adenylylsulfate 3'-phosphotransferase | H(+) + 3'-phosphoadenosine-5'-phosphosulfate + ADP <=> adenosine 5'-phosphosulfate + ATP | intracellular | 2.7.1.25 | JJD26997_1748 or JJD26997_2054 | -
Inosine 5'-triphosphate pyrophosphohydrolase | H2O + ITP(3-) <=> H(+) + diphosphate(3-) + IMP(2-) | intracellular | 3.6.1.-, 3.6.1.19, 3.6.1.8 | JJD26997_0276 | -
Inosine 5'-monophosphate phosphohydrolase | inosine + phosphate <=> IMP(2-) + H2O | intracellular | 3.1.3.1, 3.1.3.31, 3.1.3.5 | JJD26997_1670 | -
IMP 1,2-hydrolase (decyclizing) | IMP(2-) + H2O <=> 5-formamido-1-(5-phospho-D-ribosyl)imidazole-4-carboxamide(2-) | intracellular | 2.1.2.3, 3.5.4.10 | JJD26997_0828 | -
10-Formyltetrahydrofolate:5'-phosphoribosyl-5-amino-4-imidazolecarboxamide formyltransferase | 10-formyltetrahydrofolate(2-) + 5-amino-1-(5-phospho-D-ribosyl)imidazole-4-carboxamide(2-) <=> 5-formamido-1-(5-phospho-D-ribosyl)imidazole-4-carboxamide(2-) + (6S)-5,6,7,8-tetrahydrofolate | intracellular | 2.1.2.3 | JJD26997_0828 or JJD26997_0197 | -
5-formaminoimidazole-4-carboxamide-1-beta-D-ribofuranosyl 5'-monophosphate synthetase | ATP + 5-amino-1-(5-phospho-D-ribosyl)imidazole-4-carboxamide(2-) + formate <=> 5-formamido-1-(5-phospho-D-ribosyl)imidazole-4-carboxamide(2-) + ADP + phosphate | intracellular | 6.3.4.- | JJD26997_0828 | -
10-Formyltetrahydrofolate:5'-phosphoribosylglycinamide formyltransferase | H(+) + N(2)-formyl-N(1)-(5-phospho-D-ribosyl)glycinamide(2-) + (6S)-5,6,7,8-tetrahydrofolate <=> 10-formyltetrahydrofolate(2-) + N(1)-(5-phospho-D-ribosyl)glycinamide(1-) | intracellular | 2.1.2.2 | JJD26997_0197 or JJD26997_0828 | -
5-Phospho-D-ribosylamine:glycine ligase (ADP-forming) | H(+) + N(1)-(5-phospho-D-ribosyl)glycinamide(1-) + ADP + phosphate <=> glycine + ATP + 5-phosphonato-D-ribosylaminium(1-) | intracellular | 6.3.4.13 | JJD26997_0475 | -
GTP diphosphohydrolase (diphosphate-forming) | H2O + GTP <=> H(+) + diphosphate(3-) + GMP(3-) | intracellular | 3.5.4.25, 3.6.1.19, 3.6.1.55, 3.6.1.8, 3.6.1.9 | JJD26997_0276 | -
Guanosine 5'-monophosphate phosphohydrolase | guanosine + phosphate <=> GMP(3-) + H2O | intracellular | 3.1.3.1, 3.1.3.2, 3.1.3.25, 3.1.3.31, 3.1.3.5, 3.1.3.6, 3.6.1.11 | JJD26997_1670 | -
GMP:diphosphate 5-phospho-alpha-D-ribosyltransferase | guanine + 5-phosphoribosyl diphosphate <=> diphosphate(3-) + GMP(3-) | intracellular | 2.4.2.22, 2.4.2.7, 2.4.2.8 | JJD26997_0280 or JJD26997_0887 | -
XTP pyrophosphohydrolase | H(+) + diphosphate(3-) + 5'-xanthylate(2-) <=> XTP(3-) + H2O | intracellular | 3.6.1.-, 3.6.1.19 | JJD26997_0276 | -
XMP:pyrophosphate phosphoribosyltransferase | 9H-xanthine + 5-phosphoribosyl diphosphate <=> diphosphate(3-) + 5'-xanthylate(2-) | intracellular | 2.4.2.22, 2.4.2.8 | JJD26997_0280 | -
2'-Deoxyinosine-5'-triphosphate pyrophosphohydrolase | dITP + H2O <=> H(+) + diphosphate(3-) + dIMP | intracellular | 3.6.1.-, 3.6.1.19 | JJD26997_0276 | -
1-(5'-Phosphoribosyl)-5-amino-4-imidazolecarboxamide:pyrophosphate phosphoribosyltransferase | 5-phosphoribosyl diphosphate + 5-amino-4-imidazolecarboxyamide <=> diphosphate(3-) + 5-amino-1-(5-phospho-D-ribosyl)imidazole-4-carboxamide(2-) | intracellular | 2.4.2.7 | JJD26997_0887 | -
1-(5'-Phosphoribosyl)-5-amino-4-(N-succinocarboxamide)-imidazole AMP-lyase | (2S)-2-[5-amino-1-(5-O-phosphonato-beta-D-ribosyl)imidazole-4-carboxamido]succinate <=> 5-amino-1-(5-phospho-D-ribosyl)imidazole-4-carboxamide(2-) + fumarate(2-) | intracellular | 4.3.2.2 | JJD26997_0025 | -
Xanthosine 5'-phosphate phosphohydrolase | H2O + 5'-xanthylate(2-) <=> xanthosine + phosphate | intracellular | 3.1.3.5 | JJD26997_1670 | -
ATP:GDP phosphotransferase | H(+) + GTP + ADP <=> ATP + GDP(2-) | intracellular | 2.7.4.6, 2.7.4.8 | JJD26997_1626 or JJD26997_1566 | -
ATP:D-ribose-5-phosphate diphosphotransferase | H(+) + AMP + 5-phosphoribosyl diphosphate <=> ATP + D-ribose 5-phosphate | intracellular | 2.7.6.1 | JJD26997_0896 | -
D-Ribose 1,5-phosphomutase | alpha-D-ribose 1-phosphate(2-) <=> D-ribose 5-phosphate | intracellular | 5.4.2.2, 5.4.2.7 | JJD26997_1740 | -
1-(5-Phosphoribosyl)-5-amino-4-carboxyimidazole:L-aspartate ligase (ADP-forming) | H(+) + (2S)-2-[5-amino-1-(5-O-phosphonato-beta-D-ribosyl)imidazole-4-carboxamido]succinate + ADP + phosphate <=> ATP + L-aspartate(1-) + 5-amino-1-(5-phosphonato-D-ribosyl)imidazole-4-carboxylate | intracellular | 6.3.2.6 | JJD26997_1419 | -
5-carboxyamino-1-(5-phospho-D-ribosyl)imidazole carboxymutase | 5-amino-1-(5-phosphonato-D-ribosyl)imidazole-4-carboxylate <=> 5-carboxylatoamino-1-(5-O-phosphonato-D-ribosyl)imidazole(3-) | intracellular | 5.4.99.18 | JJD26997_1304 | -
ATP:ADP phosphatransferase | ATP + ADP <=> ATP + ADP | intracellular | 2.4.2.12, 2.7.4.6, 3.6.4.10 | JJD26997_1626 or JJD26997_1566 | -
ATP:AMP phosphotransferase | AMP + ATP <=> 2 ADP | intracellular | 2.7.4.3 | JJD26997_1360 | -
ATP:IDP phosphotransferase | H(+) + ATP + IDP <=> ITP(3-) + ADP | intracellular | 2.7.4.6 | JJD26997_1626 | -
guanosine 3'-diphosphate 5'-triphosphate 5'-phosphohydrolase | 2 H(+) + guanosine 3',5'-bis(diphosphate) + phosphate <=> H(+) + guanosine 3'-diphosphate 5'-triphosphate + H2O | intracellular | 3.6.1.11, 3.6.1.40 | JJD26997_0489 or JJD26997_1606 | -
ATP:GTP 3'-diphosphotransferase | H(+) + AMP + guanosine 3'-diphosphate 5'-triphosphate <=> ATP + GTP | intracellular | 2.7.6.5 | JJD26997_0453 | -
ATP:dIDP phosphotransferase | dIDP + ATP <=> dITP + ADP | intracellular | 2.7.4.6 | JJD26997_1626 | -
ATP:adenosine 5'-phosphotransferase | H(+) + AMP + ADP <=> adenosine + ATP | intracellular | 2.7.1.20, 2.7.1.74 | JJD26997_1670 | -
Adenosine 5'-monophosphate phosphohydrolase | adenosine + phosphate <=> AMP + H2O | intracellular | 3.1.3.1, 3.1.3.2, 3.1.3.31, 3.1.3.5, 3.1.3.6, 3.6.1.11, 3.6.1.5, 3.6.1.9 | JJD26997_1670 | -